Cardiolipin Biosynthesis CL(i-12:0/17:0/i-20:0/i-20:0) (SMP0665319)

Organism: Rattus norvegicus
Category: Metabolite Pathway / Metabolic
Propagated by homology from SMP0224809

Summary
Cardiolipin (CL) is an important component of the inner mitochondrial membrane where it constitutes about 20% of the total lipid composition. It is essential for the optimal function of numerous enzymes that are involved in mitochondrial energy metabolism (Wikipedia). Cardiolipin biosynthesis occurs mainly in the mitochondria, but there also exists an alternative synthesis route for CDP-diacylglycerol that takes place in the endoplasmic reticulum. This second route may supplement this pathway. All membrane-localized enzymes are coloured dark green in the image. First, dihydroxyacetone phosphate (or glycerone phosphate) from glycolysis is used by the cytosolic enzyme glycerol-3-phosphate dehydrogenase [NAD(+)] to synthesize sn-glycerol 3-phosphate. Second, the mitochondrial outer membrane enzyme glycerol-3-phosphate acyltransferase esterifies an acyl-group to the sn-1 position of sn-glycerol 3-phosphate to form 1-acyl-sn-glycerol 3-phosphate (lysophosphatidic acid or LPA). Third, the enzyme 1-acyl-sn-glycerol-3-phosphate acyltransferase converts LPA into phosphatidic acid (PA or 1,2-diacyl-sn-glycerol 3-phosphate) by esterifying an acyl-group to the sn-2 position of the glycerol backbone. PA is then transferred to the inner mitochondrial membrane to continue cardiolipin synthesis. Fourth, magnesium-dependent phosphatidate cytidylyltransferase catalyzes the conversion of PA into CDP-diacylglycerol. Fifth, CDP-diacylglycerol--glycerol-3-phosphate 3-phosphatidyltransferase synthesizes phosphatidylglycerophosphate (PGP). Sixth, phosphatidylglycerophosphatase and protein-tyrosine phosphatase dephosphorylates PGP to form phosphatidylglycerol (PG). Last, cardiolipin synthase catalyzes the synthesis of cardiolipin by transferring a phosphatidyl group from a second CDP-diacylglycerol to PG. It requires a divalent metal cation cofactor.

References
PMID 15057822, PMID 22673903, PMID 15489334, PMID 15632090